pinocembrin C-glucosylation in an organism or community that the file does not name
Subsystem of Soybean_GSMM (LucianaMartins26/DielModels), a genome-scale metabolic model of an organism or community that the file does not name. It holds 5 reactions and 2 genes.
The model file names no subsystems; reactions are grouped by the subsystem or pathway that their identifiers have in BiGG, VMH, KEGG or MetaCyc, so a group may be only a fragment of its pathway.

- 6C-glucosyl-2,5,7-trihydroxyflavanone -> 6C-hexosyl chrysin + H+ + H2O in the cytosol. 2,5,7-trihydroxyflavanone 6C-glucoside dehydratase, no gene assigned.
- (2S)-pinocembrin + NADPH + oxygen + H+ -> 2,5,7-trihydroxyflavanone + NADP+ + H2O in the cytosol. pinocembrin 2-hydroxylase, no gene assigned.
- 2,5,7-trihydroxyflavanone + H+ <-> 2,5,7-trihydroxyflavanone dibenzoylmethane tautomer in the cytosol. 2-hydroxypinocembrin tautomerase, no gene assigned.
- UDP-α-D-glucose + 2,5,7-trihydroxyflavanone dibenzoylmethane tautomer -> 8C-glucosyl-2,5,7-trihydroxyflavanone + 2 H+ + UDP in the cytosol. 2,5,7-trihydroxyflavanone dibenzoylmethane tautomer 8C-glucosyltransferase, encoded by GN7V-63397 or GN7V-54949.
- 8C-glucosyl-2,5,7-trihydroxyflavanone + H+ -> 8C-hexosyl chrysin + H2O in the cytosol. 2,5,7-trihydroxyflavanone 8C-glucoside dehydratase, no gene assigned.